Organism: Saccharomyces cerevisiae
Category: Metabolite Pathway / Metabolic

## Description
The biosynthesis of cardiolipin (CL) begins in the endoplasmic reticulum. Glycerone phosphate interacts with an NADPH resulting in the release of NADP and glycerol 3-phosphate. Glycerol 3-phosphate reacts with glycerol-3-phosphate O-acyltransferase resulting in the release of 1-acyl-sn-glycerol 3-phosphate (lysophosphatidic acid or LysoPA). The resulting compound reacts with an acyl-CoA via lysophosphatidate acyltransferase, resulting in the release of a phosphatidic acid (PA or 1,2-diacyl-sn-glycerol 3-phosphate). Phosphatidic acid is transported to the mitochondrial outer membrane. Once in, it gets transported into the mitochondrial inner membrane. The phosphatidic acid reacts with cytidine triphosphate through a phosphatidate cytidyltransferase resulting in the release of a CDP-diacylglycerol (CDP-DG). The resulting compound reacts with a glycerol 3-phosphate through a CDP-diacylglycerol-glycerol-3-phosphate 3-phosphatidyltransferase resulting in the release of cytidine monophosphate and phosphatidylglycerophosphate (PGP). PGP reacts with phosphatidylglycerophosphatase GEP4 resulting in the release of phosphatidylglycerol (PG). PG reacts with a CDP-DG through a cardiolipin synthase resulting in the release of CL and cytidine monophosphate. Cardiolipin remodelling begins with the removal of an acyl chain to form 1-monolysocardiolipin (1-MLCL) via the lipase Cld1p. This is followed by the enzyme Taz1p transferring an acyl chain from a phospholipid (e.g. phosphatidylcholine) to reform cardiolipin.

## Reactions
1. Hydrogen Ion + Glycerone phosphate + NADPH => NADP + Glycerol 3-phosphate
2. (2E)-Hexadecenoyl-CoA + Glycerol 3-phosphate => Coenzyme A + 1-palmitoylglycerol 3-phosphate; enzyme: Glycerol-3-phosphate O-acyltransferase (GPT2, SCT1)
3. Palmityl-CoA + 1-palmitoylglycerol 3-phosphate => Coenzyme A + PA(14:1(11Z)/15:1(11Z)); enzyme: oleoyl-CoA: lysophosphatidate acyltransferase (LOA1, ALE1, TGL4, SLC1, TGL5)
4. Transport: PA(14:1(11Z)/15:1(11Z)) [Mitochondrial Outer Membrane] => PA(14:1(11Z)/15:1(11Z)) [Inner Membrane]; transporter: Ups1/Mdm35p heterodimer (UPS1, MDM35)
5. Transport: PA(14:1(11Z)/15:1(11Z)) [Endoplasmic Reticulum] => PA(14:1(11Z)/15:1(11Z)) [Mitochondrial Outer Membrane]; transporter: ERMES COMPLEX (MMM1, MDM12, MDM10, MDM34)
6. PA(14:1(11Z)/15:1(11Z)) + Cytidine triphosphate + Hydrogen Ion => CDP-DG(14:1(11Z)/15:1(11Z)) + Pyrophosphate; enzyme: Phosphatidate cytidylyltransferase (CDS1, TAM41); EC 2.7.7.41
7. CDP-DG(14:1(11Z)/15:1(11Z)) + Glycerol 3-phosphate => Cytidine monophosphate + PGP(16:0/16:0) + Hydrogen Ion; enzyme: CDP-diacylglycerol--glycerol-3-phosphate 3-phosphatidyltransferase (PGS1); EC 2.7.8.5
8. Water + PGP(16:0/16:0) => PG(16:0/16:0) + Phosphate; enzyme: Phosphatidylglycerophosphatase GEP4, mitochondrial (GEP4); EC 3.1.3.27
9. PG(16:0/16:0) + CDP-DG(15:1(11Z)/26:1(9Z)) => Cytidine monophosphate + Hydrogen Ion + CL(14:1(11Z)/15:1(11Z)/15:1(11Z)/26:1(9Z)); enzyme: Cardiolipin synthase (CMP-forming) (CRD1); EC 2.7.8.41
10. CL(14:1(11Z)/15:1(11Z)/15:1(11Z)/26:1(9Z)) => CL(14:1(11Z)/15:1(11Z)/15:1(11Z)/26:1(9Z)) (the change is not specified)
11. CL(14:1(11Z)/15:1(11Z)/15:1(11Z)/26:1(9Z)) => 1-MLCL(0:0/16:0/16:0/16:0); enzyme: lipase Cldp1 (CENPK1137D_3078)
12. 1-MLCL(0:0/16:0/16:0/16:0) => 2-MLCL(16:0/16:0/16:0/0:0)
13. 2-MLCL(16:0/16:0/16:0/0:0) => 2-MLCL(16:0/16:0/16:0/0:0) (the change is not specified)
14. 2-MLCL(16:0/16:0/16:0/0:0) => CL(14:1(11Z)/15:1(11Z)/15:1(11Z)/26:1(9Z)); enzyme: transacylase Taz1p (CENPK1137D_1833)

## Proteins
Glycerol-3-phosphate O-acyltransferase 2 (GPT2, P36148); Glycerol-3-phosphate O-acyltransferase 1 (SCT1, P32784); acyl-CoA:lyso-phospholipid acyltransferase (ALE1, Q08548); Probable 1-acyl-sn-glycerol-3-phosphate acyltransferase (SLC1, P33333); Lipase 4 (TGL4, P36165); Lysophosphatidic acid:oleoyl-CoA acyltransferase 1 (LOA1, Q06508); Lipase 5 (TGL5, Q12043); CDP-diacylglycerol--glycerol-3-phosphate 3-phosphatidyltransferase (PGS1, P25578); Phosphatidate cytidylyltransferase, mitochondrial (TAM41, P53230); Phosphatidylglycerophosphatase GEP4, mitochondrial (GEP4, P38812); Protein UPS1, mitochondrial (UPS1, Q05776); Mitochondrial distribution and morphology protein 34 (MDM34, P53083); Phosphatidate cytidylyltransferase (CDS1, P38221); Mitochondrial distribution and morphology protein 35 (MDM35, O60200); Maintenance of mitochondrial morphology protein 1 (MMM1, P41800); Mitochondrial distribution and morphology protein 10 (MDM10, P18409); Mitochondrial distribution and morphology protein 12 (MDM12, Q92328); Cardiolipin synthase (CMP-forming) (CRD1, Q07560); lipase Cldp1 (CENPK1137D_3078, N1P9W4); transacylase Taz1p (CENPK1137D_1833, N1NWI7)

## Metabolites
(2E)-Hexadecenoyl-CoA; 1-MLCL(0:0/16:0/16:0/16:0); 1-palmitoylglycerol 3-phosphate; 2-MLCL(16:0/16:0/16:0/0:0); CDP-DG(14:1(11Z)/15:1(11Z)); CDP-DG(15:1(11Z)/26:1(9Z)); CL(14:1(11Z)/15:1(11Z)/15:1(11Z)/26:1(9Z)); Coenzyme A; Cytidine monophosphate; Cytidine triphosphate; Glycerol 3-phosphate; Glycerone phosphate; Hydrogen Ion; NADP; NADPH; PA(14:1(11Z)/15:1(11Z)); PG(16:0/16:0); PGP(16:0/16:0); Palmityl-CoA; Phosphate; Pyrophosphate; Water

## References
PMID 8196651, PMID 7961476, PMID 15210723, PMID 7476212, PMID 8789261, PMID 9169874, PMID 11544256, PMID 8196765, PMID 24374639, PMID 7608137, PMID 1332308, PMID 8972579, PMID 8203164

Pathway: Cardiolipin Biosynthesis CL(14:1(11Z)/15:1(11Z)/15:1(11Z)/26:1(9Z)) (SMP0008952, PW009810)